Glycerolipid metabolism in Gardnerella vaginalis
Subsystem of 2702.482 (emmamglass/bacterialvaginosis_interactions), a genome-scale metabolic model of Gardnerella vaginalis. It holds 4 reactions and 6 genes.
The model file names no subsystems; reactions are grouped by the subsystem or pathway that their identifiers have in BiGG, VMH, KEGG or MetaCyc, so a group may be only a fragment of its pathway.
Gene identifiers with a prefix, such as gva:HMPREF0424_0678, appear to be sequence matches in KEGG and can belong to other species.

reaction | equation | compartment | EC | gene rule | PMID
rxn00610_c: Sn-Glycerol-3-Phosphate Phosphohydrolase | Glycerol-3-phosphate + H2O => Glycerol + Phosphate | cytosol | 3.1.3.21 | gva:HMPREF0424_0678 or gom:D7316_01316 | -
rxn06850_c: Phosphatidylglycerol:Membrane-Derived-Oligosaccharide-D-Glucose Glycerophosphotransferase | Diglucosyl-diacylglycerol + Phosphatidylglycerol <=> Glycerophosphoglycoglycerolipid + 1,2-Diacyl-sn-glycerol | cytosol | 2.7.8.20 | clj:CLJU_c08770 | -
rxn06219_c: UDPglucose:1,2-diacylglycerol 3-D-glucosyltransferase | 1,2-Diacyl-sn-glycerol + UDP-glucose <=> Glcbeta1->3acyl2Gro + UDP | cytosol | 2.4.1.157, 2.4.1.336 | gva:HMPREF0424_1138 | -
rxn06139_c: ATP:1,2-diacylglycerol 3-phosphotransferase | ATP + 1,2-Diacyl-sn-glycerol <=> ADP + H+ + 1,2-diacyl-sn-glycerol 3-phosphate | cytosol | 2.7.1.107 | apr:Apre_0330 or bado:BBMN23_0398 | -